unknown_taxon_SEED_model (freiburgermsu/CommScores): Streptomycin biosynthesis
Organism: an organism or community that the file does not name
6 reactions and 18 genes.
The model file names no subsystems; reactions are grouped by the subsystem or pathway that their identifiers have in BiGG, VMH, KEGG or MetaCyc, so a group may be only a fragment of its pathway.

reaction | equation | compartment | EC | gene rule | PMID
rxn01675_c0: dTTP:alpha-D-glucose-1-phosphate thymidylyltransferase | Glucose-1-phosphate + TTP => PPi + dTDPglucose | cytosol | 2.7.7.24 | EL_S16_assembly.RAST.CDS.3382 or EL_S16_assembly.RAST.CDS.3382_mRNA or EL_S16_assembly.RAST.CDS.3643 or EL_S16_assembly.RAST.CDS.3643_mRNA or EL_S16_assembly.RAST.CDS.3712 or EL_S16_assembly.RAST.CDS.3712_mRNA | -
rxn01997_c0: dTDPglucose 4,6-hydro-lyase | dTDPglucose => H2O + dTDP-4-oxo-6-deoxy-D-glucose | cytosol | 4.2.1.46 | EL_S16_assembly.RAST.CDS.3381 or EL_S16_assembly.RAST.CDS.3381_mRNA or EL_S16_assembly.RAST.CDS.3641 or EL_S16_assembly.RAST.CDS.3641_mRNA | -
rxn02000_c0: dTDP-4-dehydro-6-deoxy-D-glucose 3,5-epimerase | dTDP-4-oxo-6-deoxy-D-glucose <=> dTDP-4-oxo-L-rhamnose | cytosol | 5.1.3.13 | EL_S16_assembly.RAST.CDS.3644 or EL_S16_assembly.RAST.CDS.3644_mRNA | -
rxn02003_c0: dTDP-6-deoxy-L-mannose:NADP+ 4-oxidoreductase | NADP + dTDP-rhamnose <=> NADPH + H+ + dTDP-4-oxo-L-rhamnose | cytosol | 1.1.1.133 | EL_S16_assembly.RAST.CDS.3642 or EL_S16_assembly.RAST.CDS.3642_mRNA | -
rxn00883_c0: 1D myo Inositol 3 phosphate phosphohydrolase | H2O + Inositol 3-phosphate => Phosphate + L-Inositol | cytosol | 3.1.3.25 | EL_S16_assembly.RAST.CDS.1845 or EL_S16_assembly.RAST.CDS.1845_mRNA | -
rxn00216_c0: ATP:D-glucose 6-phosphotransferase | ATP + D-Glucose <=> ADP + H+ + D-glucose-6-phosphate | cytosol | 2.7.1.1, 2.7.1.2 | EL_S16_assembly.RAST.CDS.1503 or EL_S16_assembly.RAST.CDS.1503_mRNA | -

Genes: EL_S16_assembly.RAST.CDS.3644, EL_S16_assembly.RAST.CDS.3644_mRNA, EL_S16_assembly.RAST.CDS.3381, EL_S16_assembly.RAST.CDS.3381_mRNA, EL_S16_assembly.RAST.CDS.3641, EL_S16_assembly.RAST.CDS.3641_mRNA, EL_S16_assembly.RAST.CDS.3382, EL_S16_assembly.RAST.CDS.3382_mRNA, EL_S16_assembly.RAST.CDS.3643, EL_S16_assembly.RAST.CDS.3643_mRNA, EL_S16_assembly.RAST.CDS.3712, EL_S16_assembly.RAST.CDS.3712_mRNA, EL_S16_assembly.RAST.CDS.1845, EL_S16_assembly.RAST.CDS.1845_mRNA, EL_S16_assembly.RAST.CDS.1503, EL_S16_assembly.RAST.CDS.1503_mRNA, EL_S16_assembly.RAST.CDS.3642, EL_S16_assembly.RAST.CDS.3642_mRNA